Bile acid metabolism in Escherichia coli KTE22
Subsystem of AGORA2 Escherichia coli KTE22, a genome-scale metabolic model of Escherichia coli KTE22, version 2.01. It holds 6 reactions and 2 genes.

1. 7-alpha-hydroxysteroid dehydrogenase
   Cholate + NAD+ <-> 3alpha,12alpha-Dihydroxy-7-oxo-5beta-cholanate + H+ + NADH  (cytosol)

2. 7-alpha hydroxysteroid dehydrogenase, NAD+ dependent, cholate specific, periplasmatic
   Cholate [periplasm] + NAD+ [cytosol] <-> 3alpha,12alpha-Dihydroxy-7-oxo-5beta-cholanate [periplasm] + H+ [cytosol] + NADH [cytosol]

3. 7-alpha hydroxysteroid dehydrogenase, NAD+ dependent, chenodeoxycholate specific, periplasmatic
   chenodeoxycholate [periplasm] + NAD+ [cytosol] <-> 7-Dehydrochenodeoxycholate [periplasm] + H+ [cytosol] + NADH [cytosol]

4. Glycodeoxycholate hydrolysis by bile salt hydrolase (EC 3.5.1.24), periplasmatic
   Glycodeoxycholic Acid + H2O -> deoxycholic acid + Glycine + H+  (periplasm)

5. rxn03289
   3alpha,7alpha,12alpha,24-Tetrahydroxy-5beta-cholestanoyl-CoA + NAD+ <-> 3alpha,7alpha,12alpha-trihydroxy-24-oxo-5beta-cholestan-26-oyl-CoA(4-) + H+ + NADH  (cytosol)
   Genes: WEA_RS05010 or WEA_RS13310

6. Taurodeoxycholate hydrolysis by bile salt hydrolase (EC 3.5.1.24), periplasmatic
   H2O + Taurodeoxycholic acid -> deoxycholic acid + Taurine  (periplasm)